Cardiolipin Biosynthesis CL(a-13:0/a-25:0/a-17:0/i-24:0)[rac] (PW377288)

Organism: Homo sapiens
Category: Metabolic

Description:
Cardiolipin (CL) is an important component of the inner mitochondrial membrane where it constitutes about 20% of the total lipid composition. It is essential for the optimal function of numerous enzymes that are involved in mitochondrial energy metabolism (Wikipedia). Cardiolipin biosynthesis occurs mainly in the mitochondria, but there also exists an alternative synthesis route for CDP-diacylglycerol that takes place in the endoplasmic reticulum. This second route may supplement this pathway. All membrane-localized enzymes are coloured dark green in the image. First, dihydroxyacetone phosphate (or glycerone phosphate) from glycolysis is used by the cytosolic enzyme glycerol-3-phosphate dehydrogenase [NAD(+)] to synthesize sn-glycerol 3-phosphate. Second, the mitochondrial outer membrane enzyme glycerol-3-phosphate acyltransferase esterifies an acyl-group to the sn-1 position of sn-glycerol 3-phosphate to form 1-acyl-sn-glycerol 3-phosphate (lysophosphatidic acid or LPA). Third, the enzyme 1-acyl-sn-glycerol-3-phosphate acyltransferase converts LPA into phosphatidic acid (PA or 1,2-diacyl-sn-glycerol 3-phosphate) by esterifying an acyl-group to the sn-2 position of the glycerol backbone. PA is then transferred to the inner mitochondrial membrane to continue cardiolipin synthesis. Fourth, magnesium-dependent phosphatidate cytidylyltransferase catalyzes the conversion of PA into CDP-diacylglycerol. Fifth, CDP-diacylglycerol--glycerol-3-phosphate 3-phosphatidyltransferase synthesizes phosphatidylglycerophosphate (PGP). Sixth, phosphatidylglycerophosphatase and protein-tyrosine phosphatase dephosphorylates PGP to form phosphatidylglycerol (PG). Last, cardiolipin synthase catalyzes the synthesis of cardiolipin by transferring a phosphatidyl group from a second CDP-diacylglycerol to PG. It requires a divalent metal cation cofactor.

Proteins:
Glycerol-3-phosphate dehydrogenase [NAD(+)], cytoplasmic (GPD1, P21695); 1-Acyl-sn-glycerol-3-phosphate acyltransferase epsilon (AGPAT5, Q9NUQ2); Phosphatidate cytidylyltransferase 2 (CDS2, O95674); CDP-diacylglycerol--glycerol-3-phosphate 3-phosphatidyltransferase, mitochondrial (PGS1, Q32NB8); Phosphatidylglycerophosphatase and protein-tyrosine phosphatase 1 (PTPMT1, Q8WUK0); Cardiolipin synthase (CRLS1, Q9UJA2); Glycerol-3-phosphate acyltransferase

Genes in the diagram:
GPAM

Metabolites:
Anteisopentacosanoyl-CoA; Anteisotridecanoyl-CoA; CDP-DG(a-13:0/a-25:0); CDP-DG(a-17:0/i-24:0); Coenzyme A; Cytidine monophosphate; Cytidine triphosphate; Dihydroxyacetone phosphate; Glycerol 3-phosphate; Hydrogen Ion; LysoPA(a-13:0/0:0); NAD; NADH; PA(a-13:0/a-25:0); PG(16:0/16:0); PGP(a-13:0/a-25:0); Phosphate; Pyrophosphate; Water

Reactions among these elements:
1. Dihydroxyacetone phosphate + NADH => Glycerol 3-phosphate + NAD; catalysed by Glycerol-3-phosphate dehydrogenase [NAD(+)], cytoplasmic (GPD1)
2. Anteisotridecanoyl-CoA + Glycerol 3-phosphate => Coenzyme A + LysoPA(a-13:0/0:0); catalysed by Glycerol-3-phosphate acyltransferase (GPAM)
3. LysoPA(a-13:0/0:0) + Anteisopentacosanoyl-CoA => PA(a-13:0/a-25:0) + Coenzyme A; catalysed by 1-Acyl-sn-glycerol-3-phosphate acyltransferase epsilon (AGPAT5)
4. Cytidine triphosphate + PA(a-13:0/a-25:0) => Pyrophosphate + CDP-DG(a-13:0/a-25:0); catalysed by Phosphatidate cytidylyltransferase 2 (CDS2)
5. CDP-DG(a-13:0/a-25:0) + Glycerol 3-phosphate => PGP(a-13:0/a-25:0) + Cytidine monophosphate; catalysed by CDP-diacylglycerol--glycerol-3-phosphate 3-phosphatidyltransferase, mitochondrial (PGS1)

References:
PMID 16678169, PMID 21173190, PMID 22409430, PMID 18238778